phenazine-1-carboxylate biosynthesis in an organism or community that the file does not name
Subsystem of metacyc_16_0_correct_with_REVERSE (sthiele/pyasp), a genome-scale metabolic model of an organism or community that the file does not name. It holds 5 reactions.
The model file names no subsystems; reactions are grouped by the subsystem or pathway that their identifiers have in BiGG, VMH, KEGG or MetaCyc, so a group may be only a fragment of its pathway.

1. RXN-12021
   (1R,6R)-1,2,5,5a,6,7-hexahydrophenazine-1,6-dicarboxylate: C14H12N2O4 + oxygen: O2 + H+: H => (1R)-1,2,10,10a-tetrahydrophenazine-1-carboxylate: C13H11N2O2 + CO2: CO2 + hydrogen peroxide: H2O2  (CCO-CYTOSOL)

2. phenazine-1-carboxylate
   (1R)-1,2,10,10a-tetrahydrophenazine-1-carboxylate: C13H11N2O2 + 2 an oxidized electron acceptor: => phenazine-1-carboxylate: C13H7N2O2 + 2 a reduced electron acceptor:  (CCO-CYTOSOL)

3. phenazine-1-carboxylic acid synthesis, step 1
   chorismate: C10H8O6 + L-glutamine: C5H10N2O3 => 2-amino-4-deoxy-chorismate: C10H10NO5 + L-glutamate: C5H8NO4  (CCO-CYTOSOL)

4. phenazine-1-carboxylic acid synthesis, step 2
   2-amino-4-deoxy-chorismate: C10H10NO5 + H2O: H2O => (5S,6S)-6-amino-5-hydroxycyclohexa-1,3-diene-1-carboxylate: C7H9NO3 + pyruvate: C3H3O3  (CCO-CYTOSOL)

5. (5S,6S)-6-amino-5-hydroxycyclohexane-1,3-diene-1-carboxyate isomerase
   (5S,6S)-6-amino-5-hydroxycyclohexa-1,3-diene-1-carboxylate: C7H9NO3 => (1R,6S)-6-amino-5-oxocyclohex-2-ene-1-carboxylate: C7H9NO3  (CCO-CYTOSOL)